Lactobacillus plantarum strain Nizo2457 (Tjmoutinho/Lactobacillus): Riboflavin metabolism
Organism: Lactiplantibacillus plantarum
8 reactions and 6 genes.
The model file names no subsystems; reactions are grouped by the subsystem or pathway that their identifiers have in BiGG, VMH, KEGG or MetaCyc, so a group may be only a fragment of its pathway.

- D-Ribulose5-phosphate → Formate + H+ + 3-4-dihydroxy-2-butanone4-phosphate in the cytosol. D-ribulose 5-phosphate formate-lyase (L-3,4-dihydroxybutan-2-one 4-phosphate-forming) (EC 4.1.99.12), encoded by 1590_._239_._peg_._307 and 1590_._239_._peg_._307.
- 4--1-D-Ribitylamino-5-aminouracil + 3-4-dihydroxy-2-butanone4-phosphate ⇌ 2 H2O + Phosphate + H+ + 6-7-Dimethyl-8--1-D-ribityllumazine in the cytosol. 5-amino-6-(D-ribitylamino)uracil butanedionetransferase (EC 2.5.1.78), encoded by 1590_._239_._peg_._306.
- H+ + 2 6-7-Dimethyl-8--1-D-ribityllumazine → Riboflavin + 4--1-D-Ribitylamino-5-aminouracil in the cytosol. 6,7-Dimethyl-8-(1-D-ribityl)lumazine:6,7-dimethyl-8-(1-D-ribityl)lumazine 2,3-butanediyltransferase (EC 2.5.1.9), encoded by 1590_._239_._peg_._308.
- ATP + Riboflavin ⇌ ADP + FMN + H+ in the cytosol. ATP:riboflavin 5'-phosphotransferase (EC 2.7.1.26), encoded by (1590_._239_._peg_._1371 or 1590_._239_._peg_._786) and (1590_._239_._peg_._1371 or 1590_._239_._peg_._786).
- ATP + FMN → PPi + FAD in the cytosol. ATP:FMN adenylyltransferase (EC 2.7.7.2), encoded by (1590_._239_._peg_._1371 or 1590_._239_._peg_._786) and (1590_._239_._peg_._1371 or 1590_._239_._peg_._786).
- 3 H2O + GTP → PPi + Formate + 3 H+ + 2,5-Diamino-6-(5'-phosphoribosylamino)-4-pyrimidineone in the cytosol. GTP 7,8-8,9-dihydrolase (diphosphate-forming) (EC 3.5.4.25), encoded by 1590_._239_._peg_._307.
- H2O + H+ + 2,5-Diamino-6-(5'-phosphoribosylamino)-4-pyrimidineone → NH3 + 5-Amino-6--5-phosphoribosylaminouracil in the cytosol. 2,5-Diamino-6-hydroxy-4-(5-phosphoribosylamino)-pyrimidine 2-aminohydrolase (EC 3.5.4.26), encoded by 1590_._239_._peg_._309 and 1590_._239_._peg_._309.
- NADP + 5-Amino-6--5-phosphoribitylaminouracil ⇌ NADPH + H+ + 5-Amino-6--5-phosphoribosylaminouracil in the cytosol. 5-amino-6-(5-phosphoribitylamino)uracil:NADP+ 1'-oxidoreductase (EC 1.1.1.193), encoded by 1590_._239_._peg_._309 or 1590_._239_._peg_._309.

Genes: 1590_._239_._peg_._307, 1590_._239_._peg_._1371, 1590_._239_._peg_._786, 1590_._239_._peg_._306, 1590_._239_._peg_._308, 1590_._239_._peg_._309